AGORA2 Salmonella enterica subsp enterica serovar Newport str CVM 37978: Selenoamino acid metabolism
Organism: Salmonella enterica subsp enterica serovar Newport str CVM 37978
3 reactions and 5 genes.

1. Se-Adenosylselenohomocysteine Hydrolase (SEAHCYSHYD), EC 3.3.1.1
   Water + Se-Adenosylselenohomocysteine => Adenosine + Selenohomocysteine  (cytosol)
   Genes: WP_001007166.1
   MetaNetX MNXR4794

2. Selenophosphate Synthase (SELNPS), EC 2.7.9.3
   ATP + Water + Selenide => AMP + hydrogenphosphate + Selenophosphate  (cytosol)
   Genes: SEEN978_RS46725 or (WP_000205251.1 or WP_000434523.1)
   MetaNetX MNXR84186

3. selenocysteine synthase (SELCYSS), EC 2.9.1.1
   Selenophosphate + L-Seryl-tRNA(Sec) => proton + hydrogenphosphate + L-Selenocysteinyl-tRNA(Sec)  (cytosol)
   Genes: WP_000933978.1

Genes: WP_001007166.1, WP_000933978.1, SEEN978_RS46725, WP_000205251.1, WP_000434523.1